One subsystem of StreptococcusLutetiensis.mdl (vicru93/Community-scale-metabolic-modelling-in-AD), a genome-scale metabolic model of an organism or community that the file does not name: 15 reactions.
The model file names no subsystems; reactions are grouped by the subsystem or pathway that their identifiers have in BiGG, VMH, KEGG or MetaCyc, so a group may be only a fragment of its pathway.

- 2 5-Aminolevulinate -> 2 H2O + H+ + Porphobilinogen in the cytosol. 5-aminolevulinate hydro-lyase (adding 5-aminolevulinate and cyclizing; porphobilinogen-forming) (EC 4.2.1.24), no gene assigned.
- 4 Porphobilinogen + H2O -> Hydroxymethylbilane + 4 NH3 in the cytosol. porphobilinogen:(4-[2-carboxyethyl]-3-[carboxymethyl]pyrrol-2-yl)methyltransferase (hydrolysing) (EC 2.5.1.61, 4.3.1.8), no gene assigned.
- Hydroxymethylbilane -> UroporphyrinogenIII + H2O in the cytosol. Hydroxymethylbilane hydro-lyase(cyclizing) (EC 4.2.1.75), no gene assigned.
- 2 S-Adenosyl-L-methionine + UroporphyrinogenIII -> 2 S-Adenosyl-homocysteine + H+ + Precorrin 2 in the cytosol. S-Adenosyl-L-methionine:uroporphyrin-III C-methyltransferase (EC 2.1.1.107), no gene assigned.
- Precorrin 2 + NAD -> Sirohydrochlorin + NADH + 2 H+ in the cytosol. S-Adenosyl-L-methionine:uroporphyrin-III C-methyltransferase (EC 1.3.1.76), no gene assigned.
- Sirohydrochlorin + Fe2+ -> 2 H+ + Siroheme in the cytosol. S-Adenosyl-L-methionine:uroporphyrin-III C-methyltransferase (EC 4.99.1.4), no gene assigned.
- 4 H+ + UroporphyrinogenIII -> 4 CO2 + CoproporphyrinogenIII in the cytosol. Uroporphyrinogen-III carboxy-lyase (EC 4.1.1.37), no gene assigned.
- CoproporphyrinogenIII + 2 S-Adenosyl-L-methionine -> 2 CO2 + 2 L-Methionine + ProtoporphyrinogenIX + 2 5'-Deoxyadenosine in the cytosol. coproporphyrinogen-III:S-adenosyl-L-methionine oxidoreductase(decarboxylating) (EC 1.3.98.3, 1.3.99.22), no gene assigned.
- ATP + H+ + Cobinamide -> Triphosphate + Adenosyl cobinamide in the cytosol. ATP:cobinamide Cobeta-adenosyltransferase (EC 2.5.1.17), no gene assigned.
- Adenosyl cobinamide + GTP -> GDP + H+ + Adenosyl cobinamide phosphate in the cytosol. rxn04413 (EC 2.7.1.156), no gene assigned.
- Adenosyl cobinamide phosphate + GTP -> Adenosylcobinamide-GDP + PPi + H+ in the cytosol. Adenosyl cobinamide phosphate guanyltransferase (EC 2.7.7.62), no gene assigned.
- alpha-Ribazole + Adenosylcobinamide-GDP -> H+ + GMP + Calomide in the cytosol. Adenosylcobalamin 5'-phosphate synthase (EC 2.7.8.26), no gene assigned.
- Nicotinate ribonucleotide + Dimethylbenzimidazole -> H+ + Niacin + alpha-Ribazole 5'-phosphate in the cytosol. Nicotinate-nucleotide:dimethylbenzimidazole phospho-D-ribosyltransferase (EC 2.4.2.21), no gene assigned.
- alpha-Ribazole 5'-phosphate + H2O -> alpha-Ribazole + Phosphate in the cytosol. alpha-ribazole 5-phosphate phosphatase (EC 3.1.3.73), no gene assigned.
- Protoporphyrin + Fe2+ -> Heme + 2 H+ in the cytosol. protoheme ferro-lyase (protoporphyrin-forming) (EC 4.99.1.1), no gene assigned.

Subsystem: Porphyrin and chlorophyll metabolism